One subsystem of MYb174 (Mvgnu/glyclact), a genome-scale metabolic model of an organism or community that the file does not name: 3 reactions and 2 genes.
The model file names no subsystems; reactions are grouped by the subsystem or pathway that their identifiers have in BiGG, VMH, KEGG or MetaCyc, so a group may be only a fragment of its pathway.

- H2O + Xylan (4 backbone units, 1 glcur side chain) ⇌ D-Glucuronate + Xylotetraose in the cytosol. Alpha-glucuronidase, de-branching xylan, no gene assigned.
- 3 H2O + Xylotetraose ⇌ 4 D-Xylose in the cytosol. Exo-xylosidase, encoded by ELFHFFJB_00459 or ELFHFFJB_00853.
- H2O + Xylobiose ⇌ 2 D-Xylose in the cytosol. Exo-xylosidase, encoded by ELFHFFJB_00459 or ELFHFFJB_00853.

Subsystem: Xylan Metabolism